One subsystem of KBase model GCF_000091545.1, a genome-scale metabolic model of Thermus thermophilus HB8: 5 reactions and 2 genes.
The model file names no subsystems; reactions are grouped by the subsystem or pathway that their identifiers have in BiGG, VMH, KEGG or MetaCyc, so a group may be only a fragment of its pathway.

- Glucose-1-phosphate + TTP <-> PPi + dTDPglucose in the cytosol. dTTP:alpha-D-glucose-1-phosphate thymidylyltransferase (EC 2.7.7.24), encoded by TTH_RS01165 [TTHA0224].
- dTDPglucose -> H2O + dTDP-4-oxo-6-deoxy-D-glucose in the cytosol. dTDPglucose 4,6-hydro-lyase (EC 4.2.1.46), no gene assigned.
- dTDP-4-oxo-6-deoxy-D-glucose -> dTDP-4-oxo-L-rhamnose in the cytosol. dTDP-4-dehydro-6-deoxy-D-glucose 3,5-epimerase (EC 5.1.3.13), no gene assigned.
- NADPH + H+ + dTDP-4-oxo-L-rhamnose -> NADP + dTDP-rhamnose in the cytosol. dTDP-6-deoxy-L-mannose:NADP+ 4-oxidoreductase (EC 1.1.1.133), no gene assigned.
- H2O + Inositol 3-phosphate -> Phosphate + L-Inositol in the cytosol. 1D-myo-Inositol 3-phosphate phosphohydrolase (EC 3.1.3.25), encoded by TTH_RS00400 [TTHA0077].

Genes: TTH_RS01165, TTH_RS00400

Subsystem: Streptomycin biosynthesis